Thiamine metabolism in Escherichia coli EC4437
Subsystem of AGORA2 Escherichia coli EC4437, a genome-scale metabolic model of Escherichia coli EC4437, version 2.01. It holds 15 reactions and 22 genes.

- 5-amino-1-(5-phospho-D-ribosyl)imidazole + H2O → 4-Amino-5-hydroxymethyl-2-methylpyrimidine + glycolaldehyde + 0.5 O2 + phosphate in the cytosol. 4-amino-5-hydroxymethyl-2-methylpyrimidine synthetase, encoded by ECEC4437_RS01610.
- 4-Amino-5-hydroxymethyl-2-methylpyrimidine + ATP → 4-Amino-2-methyl-5-phosphomethylpyrimidine + ADP + H+ in the cytosol. hydroxymethylpyrimidine kinase (ATP) (EC 2.7.1.49), encoded by ECEC4437_RS11650.
- 4-Amino-2-methyl-5-phosphomethylpyrimidine + ATP → 2-Methyl-4-amino-5-hydroxymethylpyrimidine diphosphate + ADP in the cytosol. phosphomethylpyrimidine kinase (EC 2.7.4.7), encoded by 1005533.3.2875_18.peg.
- 2-Methyl-4-amino-5-hydroxymethylpyrimidine diphosphate + 4-Methyl-5-(2-phosphoethyl)-thiazole + H+ → Diphosphate + Thiamin monophosphate in the cytosol. thiamine-phosphate diphosphorylase (EC 2.5.1.3), encoded by ECEC4437_RS01615.
- H2O + Thiamin monophosphate → phosphate + Thiamin in the cytosol. Thiamin Phosphatase (EC 3.1.3.1, 3.1.3.100, 3.1.3.2), encoded by WP_001302045.1.
- ATP + Thiamin → ADP + H+ + Thiamin monophosphate in the cytosol. thiamine kinase (EC 2.7.1.89), encoded by ECEC4437_RS17785 or WP_001116562.1.
- ATP + Thiamin monophosphate → ADP + Thiamine diphosphate in the cytosol. thiamine-phosphate kinase (EC 2.7.4.16), encoded by ECEC4437_RS22140 or WP_000742111.1.
- 2-Methyl-4-amino-5-hydroxymethylpyrimidine diphosphate + 4-Methyl-5-[2-(phosphonooxy)ethyl]-1,3-thiazole-2-carboxylate + 2 H+ ⇌ CO2 + Diphosphate + Thiamin monophosphate in the cytosol. Thiamine-phosphate diphosphorylase, encoded by 1005533.3.5027_5.peg.
- H2O + Thiamin → 4-Amino-5-hydroxymethyl-2-methylpyrimidine + 4-Methyl-5-(2-hydroxyethyl)-thiazole + H+ in the cytosol. thiaminase (EC 3.5.99.2), encoded by WP_001237072.1 or ECEC4437_RS20945.
- 4-Methyl-5-(2-hydroxyethyl)-thiazole + ATP → 4-Methyl-5-(2-phosphoethyl)-thiazole + ADP + H+ in the cytosol. hydroxyethylthiazole kinase (EC 2.7.1.50), encoded by ECEC4437_RS11645 or WP_001195634.1.
- 5-amino-1-(5-phospho-D-ribosyl)imidazole + H2O + NAD+ → 4-Amino-2-methyl-5-phosphomethylpyrimidine + 2 Formate + 3 H+ + NADH in the cytosol. 4-amino-2-methyl-5-phosphomethylpyrimidine synthetase, no gene assigned.
- 5-amino-1-(5-phospho-D-ribosyl)imidazole + S-Adenosyl-L-methionine → 4-Amino-2-methyl-5-phosphomethylpyrimidine + carbon monoxide + 5-Deoxyadenosine + Formate + 2 H+ + L-methionine in the cytosol. 4-amino-2-methyl-5-phosphomethylpyrimidine synthetase, encoded by 1005533.3.5028_16.peg.
- Adenylyl-[ThiS protein] + S-sulfanylcysteine-[IscS protein] + NADPH ⇌ AMP + HS-[IscS protein] + NADP+ + Thiocarboxy-[ThiS protein] in the cytosol. tRNA uracil 4-sulfurtransferase, encoded by 1005533.3.687_15.peg.
- 1-deoxy-D-xylulose 5-phosphate + Iminoglycine + Thiocarboxy-[ThiS protein] ⇌ 2-[(2R,5Z)-2-Carboxy-4-methylthiazol-5(2H)-ylidene]ethyl phosphate + 2 H2O + H+ + [ThiS protein] in the cytosol. Thiazole synthase, encoded by 1005533.3.5024.peg.
- ATP + L-cysteine + 1-deoxy-D-xylulose 5-phosphate + L-tyrosine → 4-Hydroxy-benzyl alcohol + 4-Methyl-5-(2-phosphoethyl)-thiazole + L-alanine + AMP + CO2 + H2O + H+ + Diphosphate in the cytosol. thiazole phosphate synthesis, encoded by unknown gene and ECEC4437_RS01620 and unknown gene and (ECEC4437_RS01625 or WP_001166238.1) and WP_000144581.1 and ECEC4437_RS01630.

Genes: ECEC4437_RS01610, 1005533.3.5028_16.peg, 1005533.3.5024.peg, ECEC4437_RS11645, WP_001195634.1, ECEC4437_RS11650, 1005533.3.2875_18.peg, 1005533.3.687_15.peg, WP_001302045.1, ECEC4437_RS01620, ECEC4437_RS01625, WP_001166238.1, WP_000144581.1, ECEC4437_RS01630, ECEC4437_RS17785, WP_001116562.1, WP_001237072.1, ECEC4437_RS20945, ECEC4437_RS22140, WP_000742111.1, ECEC4437_RS01615, 1005533.3.5027_5.peg